One subsystem of Male whole body metabolic reconstruction, Harvey. (Digital-Metabolic-Twin-Centre/gpuGEM), a genome-scale metabolic model of Homo sapiens: 47122 reactions and 439 genes (part 122 of 230).
The model file names no subsystems; reactions are grouped by the subsystem or pathway that their identifiers have in BiGG, VMH, KEGG or MetaCyc, so a group may be only a fragment of its pathway.

reaction | equation | compartment | EC | gene rule | PMID
Thyroidgland_HISSNAT5tc | Thyroidgland_h [cytosol] + Thyroidgland_na1 [extracellular space] + Thyroidgland_his_L [extracellular space] ⇌ Thyroidgland_h [extracellular space] + Thyroidgland_na1 [cytosol] + Thyroidgland_his_L [cytosol] | several | - | SLC38A5 | -
Thyroidgland_r2073 | Thyroidgland_h [extracellular space] + Thyroidgland_zn2 [extracellular space] → Thyroidgland_h [cytosol] + Thyroidgland_zn2 [cytosol] | several | - | SLC11A1 | -
Thyroidgland_ABT_Dt2 | Thyroidgland_h [extracellular space] + Thyroidgland_abt_D [extracellular space] ⇌ Thyroidgland_h [cytosol] + Thyroidgland_abt_D [cytosol] | several | - | - | -
Thyroidgland_C06315t | Thyroidgland_h [cytosol] + Thyroidgland_C06315 [cytosol] ⇌ Thyroidgland_h [extracellular space] + Thyroidgland_C06315 [extracellular space] | several | - | - | -
Thyroidgland_LEULEUPEPT1tc | Thyroidgland_h [extracellular space] + Thyroidgland_leuleu [extracellular space] → Thyroidgland_h [cytosol] + Thyroidgland_leuleu [cytosol] | several | - | SLC15A1 | -
Thyroidgland_OAAt | Thyroidgland_h [cytosol] + Thyroidgland_oaa [cytosol] ⇌ Thyroidgland_h [extracellular space] + Thyroidgland_oaa [extracellular space] | several | - | - | -
Thyroidgland_5AOPt2 | Thyroidgland_h [extracellular space] + Thyroidgland_5aop [extracellular space] → Thyroidgland_h [cytosol] + Thyroidgland_5aop [cytosol] | several | - | - | -
Thyroidgland_5AOPtm | Thyroidgland_5aop [cytosol] ⇌ Thyroidgland_5aop [mitochondrion] | several | - | - | -
Thyroidgland_5AOPt | 2 Thyroidgland_h [cytosol] + Thyroidgland_5aop [cytosol] ⇌ 2 Thyroidgland_h [extracellular space] + Thyroidgland_5aop [extracellular space] | several | - | - | -
Thyroidgland_ACNAMt2 | Thyroidgland_h [extracellular space] + Thyroidgland_acnam [extracellular space] → Thyroidgland_h [cytosol] + Thyroidgland_acnam [cytosol] | several | - | - | -
Thyroidgland_ACNAMtr | Thyroidgland_acnam [cytosol] → Thyroidgland_acnam [extracellular space] | several | - | - | -
Thyroidgland_NAt3_1 | Thyroidgland_h [extracellular space] + Thyroidgland_na1 [cytosol] ⇌ Thyroidgland_h [cytosol] + Thyroidgland_na1 [extracellular space] | several | - | SLC9A7 or SLC9A8 | -
Thyroidgland_PYRt2r | Thyroidgland_h [extracellular space] + Thyroidgland_pyr [extracellular space] ⇌ Thyroidgland_h [cytosol] + Thyroidgland_pyr [cytosol] | several | - | SLC16A3 or SLC16A7 or SLC16A1 | -
Thyroidgland_THMt3 | Thyroidgland_h [cytosol] + Thyroidgland_thm [extracellular space] ⇌ Thyroidgland_h [extracellular space] + Thyroidgland_thm [cytosol] | several | - | SLC19A3 or SLC19A2 | -
Thyroidgland_3AIBt1 | Thyroidgland_h [extracellular space] + Thyroidgland_3aib [extracellular space] ⇌ Thyroidgland_h [cytosol] + Thyroidgland_3aib [cytosol] | several | - | - | -
Thyroidgland_3AIBSYMPt | 2 Thyroidgland_na1 [extracellular space] + Thyroidgland_3aib [extracellular space] ⇌ 2 Thyroidgland_na1 [cytosol] + Thyroidgland_3aib [cytosol] | several | - | - | -
Thyroidgland_CAt7r | 3 Thyroidgland_na1 [extracellular space] + Thyroidgland_ca2 [cytosol] ⇌ 3 Thyroidgland_na1 [cytosol] + Thyroidgland_ca2 [extracellular space] | several | - | SLC8A3 or SLC8A3 or SLC8A3 or SLC8A1 or SLC8A3 or SLC8A3 or SLC8A2 or SLC8A3 | -
Thyroidgland_NCKt | 4 Thyroidgland_na1 [cytosol] + Thyroidgland_k [extracellular space] + Thyroidgland_ca2 [extracellular space] ⇌ 4 Thyroidgland_na1 [extracellular space] + Thyroidgland_k [cytosol] + Thyroidgland_ca2 [cytosol] | several | - | SLC24A4 or SLC24A3 or SLC24A1 or SLC24A4 or SLC24A2 or SLC24A4 | -
Thyroidgland_CAATPS | Thyroidgland_h2o [cytosol] + Thyroidgland_atp [cytosol] + Thyroidgland_ca2 [cytosol] → Thyroidgland_adp [cytosol] + Thyroidgland_pi [cytosol] + Thyroidgland_h [extracellular space] + Thyroidgland_ca2 [extracellular space] | several | - | ATP2B3 or ATP2B2 or ATP2B1 or ATP2B4 | -
Thyroidgland_CA2t | Thyroidgland_ca2 [extracellular space] ⇌ Thyroidgland_ca2 [cytosol] | several | - | - | -
Thyroidgland_HMR_9584 | Thyroidgland_h [extracellular space] + Thyroidgland_M02467 [extracellular space] → Thyroidgland_h [cytosol] + Thyroidgland_M02467 [cytosol] | several | - | SLC47A1 or SLC47A2 | -
Thyroidgland_HMR_9583 | Thyroidgland_M02467 [cytosol] ⇌ Thyroidgland_M02467 [extracellular space] | several | - | SLC22A2 or SLC22A1 | -
Thyroidgland_HMR_1095 | Thyroidgland_h [cytosol] ⇌ Thyroidgland_h [nucleus] | several | - | - | -
Thyroidgland_r2411 | Thyroidgland_h [cytosol] + Thyroidgland_arg_L [cytosol] + Thyroidgland_citr_L [mitochondrion] → Thyroidgland_h [mitochondrion] + Thyroidgland_arg_L [mitochondrion] + Thyroidgland_citr_L [cytosol] | several | - | SLC25A2 | -
Thyroidgland_r1671 | Thyroidgland_citr_L [cytosol] + Thyroidgland_his_L [extracellular space] ⇌ Thyroidgland_his_L [cytosol] + Thyroidgland_citr_L [extracellular space] | several | - | SLC7A6 | -
Thyroidgland_r2056 | Thyroidgland_gly [cytosol] + Thyroidgland_citr_L [extracellular space] → Thyroidgland_gly [extracellular space] + Thyroidgland_citr_L [cytosol] | several | - | SLC7A9 | -
Thyroidgland_GLYt2r | Thyroidgland_h [extracellular space] + Thyroidgland_gly [extracellular space] ⇌ Thyroidgland_h [cytosol] + Thyroidgland_gly [cytosol] | several | - | SLC36A2 or SLC36A1 | -
Thyroidgland_GLYtp | Thyroidgland_gly [cytosol] ⇌ Thyroidgland_gly [compartment x] | several | - | - | -
Thyroidgland_r1792 | Thyroidgland_na1 [extracellular space] + Thyroidgland_gly [cytosol] + Thyroidgland_cys_L [extracellular space] → Thyroidgland_na1 [cytosol] + Thyroidgland_cys_L [cytosol] + Thyroidgland_gly [extracellular space] | several | - | SLC7A6 | -
Thyroidgland_CYStec | Thyroidgland_cys_L [extracellular space] ⇌ Thyroidgland_cys_L [cytosol] | several | - | SLC43A2 | -
Thyroidgland_CREATt4_2_r | 2 Thyroidgland_na1 [extracellular space] + Thyroidgland_creat [extracellular space] ⇌ 2 Thyroidgland_na1 [cytosol] + Thyroidgland_creat [cytosol] | several | - | SLC6A8 or SLC6A10P | -
Thyroidgland_r0942 | Thyroidgland_creat [cytosol] ⇌ Thyroidgland_creat [extracellular space] | several | - | SLC6A8 | -
Thyroidgland_DOPAt4_2_r | 2 Thyroidgland_na1 [extracellular space] + Thyroidgland_dopa [extracellular space] ⇌ 2 Thyroidgland_na1 [cytosol] + Thyroidgland_dopa [cytosol] | several | - | SLC6A2 or SLC6A3 | -
Thyroidgland_r2495 | Thyroidgland_hco3 [extracellular space] + Thyroidgland_dopa [cytosol] + Thyroidgland_HC02200 [extracellular space] → Thyroidgland_hco3 [cytosol] + Thyroidgland_dopa [extracellular space] + Thyroidgland_HC02200 [cytosol] | several | - | SLCO1A2 | -
Thyroidgland_r2191 | Thyroidgland_hco3 [cytosol] + Thyroidgland_HC02220 [extracellular space] + Thyroidgland_HC02200 [cytosol] → Thyroidgland_hco3 [extracellular space] + Thyroidgland_HC02220 [cytosol] + Thyroidgland_HC02200 [extracellular space] | several | - | SLCO1A2 | -
Thyroidgland_HC02220t | Thyroidgland_hco3 [cytosol] + Thyroidgland_HC02220 [extracellular space] ⇌ Thyroidgland_hco3 [extracellular space] + Thyroidgland_HC02220 [cytosol] | several | - | ABCC3 or ABCC3 or ABCC3 or ABCC4 or ABCC2 or ABCG2 | -
Thyroidgland_BILDGLCURt | Thyroidgland_hco3 [cytosol] + Thyroidgland_bildglcur [extracellular space] ⇌ Thyroidgland_hco3 [extracellular space] + Thyroidgland_bildglcur [cytosol] | several | - | SLCO1B1 | -
Thyroidgland_BILDGLCURtr | Thyroidgland_bildglcur [cytosol] ⇌ Thyroidgland_bildglcur [endoplasmic reticulum] | several | - | - | -
Thyroidgland_r2199 | Thyroidgland_hco3 [cytosol] + Thyroidgland_bildglcur [extracellular space] + Thyroidgland_gthrd [cytosol] ⇌ Thyroidgland_hco3 [extracellular space] + Thyroidgland_bildglcur [cytosol] + Thyroidgland_gthrd [extracellular space] | several | - | SLCO1B1 | -
Thyroidgland_r2194 | Thyroidgland_hco3 [cytosol] + Thyroidgland_gthrd [cytosol] + Thyroidgland_thyox_L [extracellular space] ⇌ Thyroidgland_hco3 [extracellular space] + Thyroidgland_gthrd [extracellular space] + Thyroidgland_thyox_L [cytosol] | several | - | SLCO1A2 | -
Thyroidgland_r2197 | Thyroidgland_hco3 [cytosol] + Thyroidgland_gthrd [cytosol] + Thyroidgland_prostge2 [extracellular space] ⇌ Thyroidgland_hco3 [extracellular space] + Thyroidgland_prostge2 [cytosol] + Thyroidgland_gthrd [extracellular space] | several | - | SLCO1A2 | -
Thyroidgland_r2316 | Thyroidgland_hco3 [cytosol] + Thyroidgland_gthrd [cytosol] + Thyroidgland_leuktrA4 [extracellular space] ⇌ Thyroidgland_hco3 [extracellular space] + Thyroidgland_leuktrA4 [cytosol] + Thyroidgland_gthrd [extracellular space] | several | - | SLCO2A1 | -
Thyroidgland_r2317 | Thyroidgland_hco3 [cytosol] + Thyroidgland_gthrd [cytosol] + Thyroidgland_leuktrB4 [extracellular space] ⇌ Thyroidgland_hco3 [extracellular space] + Thyroidgland_gthrd [extracellular space] + Thyroidgland_leuktrB4 [cytosol] | several | - | SLCO2A1 | -
Thyroidgland_CHOLATEt | Thyroidgland_hco3 [cytosol] + Thyroidgland_cholate [extracellular space] ⇌ Thyroidgland_hco3 [extracellular space] + Thyroidgland_cholate [cytosol] | several | - | SLCO1A2 or SLCO1B1 | -
Thyroidgland_r1538 | Thyroidgland_hco3 [extracellular space] + 2 Thyroidgland_na1 [extracellular space] → Thyroidgland_hco3 [cytosol] + 2 Thyroidgland_na1 [cytosol] | several | - | SLC4A5 | -
Thyroidgland_SO4HCOtex | 2 Thyroidgland_hco3 [cytosol] + Thyroidgland_so4 [extracellular space] → 2 Thyroidgland_hco3 [extracellular space] + Thyroidgland_so4 [cytosol] | several | - | SLC26A7 or SLC26A9 or SLC26A2 or SLC26A7 or SLC26A8 or SLC26A11 or SLC26A1 or SLC26A8 or SLC26A1 or SLC26A1 or SLC26A9 or SLC26A3 | -
Thyroidgland_FOLOATPtc | Thyroidgland_hco3 [cytosol] + Thyroidgland_fol [extracellular space] ⇌ Thyroidgland_hco3 [extracellular space] + Thyroidgland_fol [cytosol] | several | - | SLCO1B1 or SLCO1A2 | -
Thyroidgland_r0962 | Thyroidgland_fol [cytosol] → Thyroidgland_fol [mitochondrion] | several | - | - | -
Thyroidgland_FOLt2le | Thyroidgland_fol [extracellular space] + Thyroidgland_oh1 [cytosol] ⇌ Thyroidgland_fol [cytosol] + Thyroidgland_oh1 [extracellular space] | several | - | - | -
Thyroidgland_FOLTle | Thyroidgland_h [extracellular space] + Thyroidgland_fol [extracellular space] ⇌ Thyroidgland_h [cytosol] + Thyroidgland_fol [cytosol] | several | - | SLC46A1 | -
Thyroidgland_4TMEABUTNt2 | Thyroidgland_h [cytosol] + Thyroidgland_4tmeabutn [cytosol] ⇌ Thyroidgland_h [extracellular space] + Thyroidgland_4tmeabutn [extracellular space] | several | - | - | -
Thyroidgland_EX_h(e)_[bc] | Thyroidgland_h [extracellular space] ⇌ H+ [bc] | several | - | - | -
Thyroidgland_ASPDt6 | Thyroidgland_h [extracellular space] + 3 Thyroidgland_na1 [extracellular space] + Thyroidgland_k [cytosol] + Thyroidgland_asp_D [extracellular space] → Thyroidgland_h [cytosol] + 3 Thyroidgland_na1 [cytosol] + Thyroidgland_k [extracellular space] + Thyroidgland_asp_D [cytosol] | several | - | SLC1A6 or SLC1A1 or SLC1A3 or SLC1A2 or SLC1A7 | -
Thyroidgland_ASPDxt | Thyroidgland_asp_D [compartment x] ⇌ Thyroidgland_asp_D [cytosol] | several | - | - | -
Thyroidgland_ACACt2 | Thyroidgland_h [extracellular space] + Thyroidgland_acac [extracellular space] ⇌ Thyroidgland_h [cytosol] + Thyroidgland_acac [cytosol] | several | - | SLC16A1 | -
Thyroidgland_r2081 | Thyroidgland_acac [cytosol] + Thyroidgland_for [extracellular space] ⇌ Thyroidgland_for [cytosol] + Thyroidgland_acac [extracellular space] | several | - | SLC16A1 | -
Thyroidgland_r2126 | Thyroidgland_bhb [cytosol] + Thyroidgland_acac [extracellular space] ⇌ Thyroidgland_acac [cytosol] + Thyroidgland_bhb [extracellular space] | several | - | SLC16A1 | -
Thyroidgland_r2100 | Thyroidgland_bhb [cytosol] + Thyroidgland_pyr [extracellular space] ⇌ Thyroidgland_pyr [cytosol] + Thyroidgland_bhb [extracellular space] | several | - | SLC16A1 | -
Thyroidgland_r2131 | Thyroidgland_bhb [cytosol] + Thyroidgland_but [extracellular space] ⇌ Thyroidgland_bhb [extracellular space] + Thyroidgland_but [cytosol] | several | - | SLC16A1 | -
Thyroidgland_r2118 | Thyroidgland_but [cytosol] + Thyroidgland_for [extracellular space] ⇌ Thyroidgland_for [cytosol] + Thyroidgland_but [extracellular space] | several | - | SLC16A1 | -
Thyroidgland_HMR_0155 | Thyroidgland_but [extracellular space] ⇌ Thyroidgland_but [cytosol] | several | - | SLC27A6 or FABP3 or SLC27A1 or CD36 or SLC27A3 or FABP2 or FABP1 or FABP7 or FABP5 or SLC27A4 or FABP6 or FABP4 or FABP12 or FABP9 | -
Thyroidgland_FORt2m | Thyroidgland_for [mitochondrion] ⇌ Thyroidgland_for [cytosol] | several | - | - | -
Thyroidgland_FORtr | Thyroidgland_for [cytosol] ⇌ Thyroidgland_for [endoplasmic reticulum] | several | - | - | -
Thyroidgland_GALt2_2 | 2 Thyroidgland_h [extracellular space] + Thyroidgland_gal [extracellular space] ⇌ 2 Thyroidgland_h [cytosol] + Thyroidgland_gal [cytosol] | several | - | SLC5A1 | -
Thyroidgland_PHPYRte | Thyroidgland_h [extracellular space] + Thyroidgland_phpyr [extracellular space] ⇌ Thyroidgland_h [cytosol] + Thyroidgland_phpyr [cytosol] | several | - | SLC16A1 or SLC16A7 or SLC16A3 | -
Thyroidgland_FATP5t | Thyroidgland_na1 [cytosol] + Thyroidgland_arachd [cytosol] ⇌ Thyroidgland_na1 [extracellular space] + Thyroidgland_arachd [extracellular space] | several | - | SLC27A5 | -
Thyroidgland_ARGt4 | Thyroidgland_na1 [extracellular space] + Thyroidgland_arg_L [extracellular space] → Thyroidgland_na1 [cytosol] + Thyroidgland_arg_L [cytosol] | several | - | SLC6A14 | -
Thyroidgland_ARGtD | Thyroidgland_arg_L [extracellular space] ⇌ Thyroidgland_arg_L [cytosol] | several | - | SLC7A1 or SLC7A2 or SLC7A3 | -
Thyroidgland_FATP7t | Thyroidgland_na1 [cytosol] + Thyroidgland_crvnc [cytosol] ⇌ Thyroidgland_na1 [extracellular space] + Thyroidgland_crvnc [extracellular space] | several | - | SLC27A5 or SLC27A2 | -
Thyroidgland_CRVNCtr | Thyroidgland_crvnc [extracellular space] ⇌ Thyroidgland_crvnc [cytosol] | several | - | - | -
Thyroidgland_ESTRONESt2 | 2 Thyroidgland_na1 [extracellular space] + Thyroidgland_estrones [extracellular space] → 2 Thyroidgland_na1 [cytosol] + Thyroidgland_estrones [cytosol] | several | - | SLC10A1 | -
Thyroidgland_ESTROSABCCte | Thyroidgland_h2o [cytosol] + Thyroidgland_atp [cytosol] + Thyroidgland_estrones [cytosol] → Thyroidgland_h [cytosol] + Thyroidgland_adp [cytosol] + Thyroidgland_pi [cytosol] + Thyroidgland_estrones [extracellular space] | several | - | ABCC11 | -
Thyroidgland_PIter | Thyroidgland_pi [endoplasmic reticulum] ⇌ Thyroidgland_pi [cytosol] | several | - | SLC37A4 | -
Thyroidgland_PItn | Thyroidgland_pi [nucleus] ⇌ Thyroidgland_pi [cytosol] | several | - | - | -
Thyroidgland_PIt8 | 1.5 Thyroidgland_na1 [extracellular space] + Thyroidgland_pi [extracellular space] ⇌ Thyroidgland_pi [cytosol] + 1.5 Thyroidgland_na1 [cytosol] | several | - | SLC20A1 or SLC20A2 | -
Thyroidgland_NRPPHRt4_2_r | 2 Thyroidgland_na1 [extracellular space] + Thyroidgland_nrpphr [extracellular space] ⇌ 2 Thyroidgland_na1 [cytosol] + Thyroidgland_nrpphr [cytosol] | several | - | SLC6A2 or SLC6A3 | -
Thyroidgland_r0974 | Thyroidgland_na1 [extracellular space] + Thyroidgland_pnto_R [extracellular space] ⇌ Thyroidgland_na1 [cytosol] + Thyroidgland_pnto_R [cytosol] | several | - | - | -
Thyroidgland_PROt4_2_r | 2 Thyroidgland_na1 [extracellular space] + Thyroidgland_pro_L [extracellular space] ⇌ 2 Thyroidgland_na1 [cytosol] + Thyroidgland_pro_L [cytosol] | several | - | SLC6A7 | -
Thyroidgland_5OXPROt | 2 Thyroidgland_na1 [extracellular space] + Thyroidgland_5oxpro [extracellular space] ⇌ 2 Thyroidgland_na1 [cytosol] + Thyroidgland_5oxpro [cytosol] | several | - | - | -
Thyroidgland_BETBGTtc | Thyroidgland_na1 [extracellular space] + Thyroidgland_cl [extracellular space] + Thyroidgland_glyb [extracellular space] ⇌ Thyroidgland_na1 [cytosol] + Thyroidgland_glyb [cytosol] + Thyroidgland_cl [cytosol] | several | - | SLC6A12 | -
Thyroidgland_LCYSTt | 2 Thyroidgland_na1 [extracellular space] + Thyroidgland_cl [extracellular space] + Thyroidgland_Lcyst [extracellular space] ⇌ Thyroidgland_Lcyst [cytosol] + 2 Thyroidgland_na1 [cytosol] + Thyroidgland_cl [cytosol] | several | - | - | -
Thyroidgland_MANt4 | Thyroidgland_na1 [extracellular space] + Thyroidgland_man [extracellular space] ⇌ Thyroidgland_na1 [cytosol] + Thyroidgland_man [cytosol] | several | - | SLC5A10 or SLC5A9 | -
Thyroidgland_LNLCCRNNAt | Thyroidgland_na1 [cytosol] + Thyroidgland_lnlccrn [cytosol] ⇌ Thyroidgland_na1 [extracellular space] + Thyroidgland_lnlccrn [extracellular space] | several | - | - | -
Thyroidgland_THRt4 | Thyroidgland_na1 [extracellular space] + Thyroidgland_thr_L [extracellular space] → Thyroidgland_na1 [cytosol] + Thyroidgland_thr_L [cytosol] | several | - | SLC6A14 or SLC38A1 or SLC38A2 or (SLC6A19 and CLTRN) or (SLC6A19 and ACE2) | -
Thyroidgland_56DURAt | Thyroidgland_na1 [cytosol] + Thyroidgland_56dura [cytosol] ⇌ Thyroidgland_na1 [extracellular space] + Thyroidgland_56dura [extracellular space] | several | - | - | -
Thyroidgland_PROIMINOtc | 2 Thyroidgland_na1 [extracellular space] + Thyroidgland_cl [extracellular space] + Thyroidgland_pro_L [extracellular space] → 2 Thyroidgland_na1 [cytosol] + Thyroidgland_cl [cytosol] + Thyroidgland_pro_L [cytosol] | several | - | SLC6A20 and CLTRN | -
Thyroidgland_NACASPt | 3 Thyroidgland_na1 [cytosol] + Thyroidgland_Nacasp [cytosol] ⇌ 3 Thyroidgland_na1 [extracellular space] + Thyroidgland_Nacasp [extracellular space] | several | - | - | -
Thyroidgland_THCHOLSTOICt | Thyroidgland_na1 [cytosol] + Thyroidgland_thcholstoic [cytosol] ⇌ Thyroidgland_na1 [extracellular space] + Thyroidgland_thcholstoic [extracellular space] | several | - | - | -
Thyroidgland_PIt7 | 3 Thyroidgland_na1 [extracellular space] + Thyroidgland_pi [extracellular space] ⇌ Thyroidgland_pi [cytosol] + 3 Thyroidgland_na1 [cytosol] | several | - | SLC17A4 or SLC17A3 or SLC17A2 or SLC17A1 or SLC34A1 or SLC34A2 | -
Thyroidgland_FATP3t | Thyroidgland_na1 [cytosol] + Thyroidgland_ocdca [cytosol] ⇌ Thyroidgland_na1 [extracellular space] + Thyroidgland_ocdca [extracellular space] | several | - | SLC27A1 or SLC27A1 | -
Thyroidgland_HMR_4938 | 3 Thyroidgland_na1 [extracellular space] + Thyroidgland_succ [extracellular space] → 3 Thyroidgland_na1 [cytosol] + Thyroidgland_succ [cytosol] | several | - | SLC13A3 | -
Thyroidgland_FATP8t | Thyroidgland_na1 [cytosol] + Thyroidgland_lgnc [cytosol] ⇌ Thyroidgland_na1 [extracellular space] + Thyroidgland_lgnc [extracellular space] | several | - | SLC27A5 or SLC27A2 | -
Thyroidgland_LGNCt | Thyroidgland_lgnc [extracellular space] ⇌ Thyroidgland_lgnc [cytosol] | several | - | SLC27A2 | -
Thyroidgland_EX_na1(e)_[bc] | Thyroidgland_na1 [extracellular space] ⇌ Sodium [bc] | several | - | - | -
Thyroidgland_GLYBt4_2_r | 2 Thyroidgland_na1 [extracellular space] + Thyroidgland_glyb [extracellular space] ⇌ 2 Thyroidgland_na1 [cytosol] + Thyroidgland_glyb [cytosol] | several | - | SLC6A12 | -
Thyroidgland_NAIt | 2 Thyroidgland_na1 [extracellular space] + Thyroidgland_i [extracellular space] ⇌ 2 Thyroidgland_na1 [cytosol] + Thyroidgland_i [cytosol] | several | - | SLC5A5 | -
Thyroidgland_CLI2tex | Thyroidgland_cl [extracellular space] + 2 Thyroidgland_i [cytosol] → Thyroidgland_cl [cytosol] + 2 Thyroidgland_i [extracellular space] | several | - | SLC26A4 | -
Thyroidgland_3HCO3_NAt | 3 Thyroidgland_hco3 [extracellular space] + Thyroidgland_na1 [extracellular space] ⇌ 3 Thyroidgland_hco3 [cytosol] + Thyroidgland_na1 [cytosol] | several | - | SLC4A5 or SLC4A4 or SLC4A5 or SLC4A5 or SLC4A5 | -
Thyroidgland_C05770te4 | Thyroidgland_hco3 [cytosol] + Thyroidgland_C05770 [extracellular space] → Thyroidgland_hco3 [extracellular space] + Thyroidgland_C05770 [cytosol] | several | - | SLCO1B1 or SLCO1B3 or SLCO2B1 | -
Thyroidgland_C05770te | Thyroidgland_h2o [cytosol] + Thyroidgland_atp [cytosol] + Thyroidgland_C05770 [cytosol] → Thyroidgland_h [cytosol] + Thyroidgland_adp [cytosol] + Thyroidgland_pi [cytosol] + Thyroidgland_C05770 [extracellular space] | several | - | SLCO1B1 or SLCO1B3 or SLCO2B1 | -
Thyroidgland_HC00900t4 | Thyroidgland_pi [extracellular space] + Thyroidgland_HC00900 [cytosol] ⇌ Thyroidgland_pi [cytosol] + Thyroidgland_HC00900 [extracellular space] | several | - | - | -
Thyroidgland_HC00900t1 | Thyroidgland_HC00900 [cytosol] + Thyroidgland_so3 [extracellular space] ⇌ Thyroidgland_so3 [cytosol] + Thyroidgland_HC00900 [extracellular space] | several | - | - | -
Thyroidgland_HC00900t2 | Thyroidgland_so4 [extracellular space] + Thyroidgland_HC00900 [cytosol] ⇌ Thyroidgland_so4 [cytosol] + Thyroidgland_HC00900 [extracellular space] | several | - | - | -
Thyroidgland_SO4tl | Thyroidgland_so4 [compartment l] ⇌ Thyroidgland_so4 [cytosol] | several | - | - | -
Thyroidgland_3DHCHOLt | Thyroidgland_hco3 [cytosol] + Thyroidgland_3dhchol [extracellular space] ⇌ Thyroidgland_hco3 [extracellular space] + Thyroidgland_3dhchol [cytosol] | several | - | SLCO1B3 or SLCO1B1 or SLC51B or SLC51A | -
Thyroidgland_PEPtr | Thyroidgland_hco3 [extracellular space] + Thyroidgland_pep [cytosol] ⇌ Thyroidgland_hco3 [cytosol] + Thyroidgland_pep [extracellular space] | several | - | - | -
Thyroidgland_3DHCDCHOLt | Thyroidgland_hco3 [cytosol] + Thyroidgland_3dhcdchol [extracellular space] ⇌ Thyroidgland_hco3 [extracellular space] + Thyroidgland_3dhcdchol [cytosol] | several | - | SLCO1B3 or SLCO1B1 or SLC51B or SLC51A | -
Thyroidgland_C02712te | Thyroidgland_na1 [cytosol] + Thyroidgland_C02712 [cytosol] ⇌ Thyroidgland_na1 [extracellular space] + Thyroidgland_C02712 [extracellular space] | several | - | SLC13A3 | -
Thyroidgland_3ITYR_Lte | Thyroidgland_na1 [extracellular space] + Thyroidgland_3ityr_L [cytosol] ⇌ Thyroidgland_na1 [cytosol] + Thyroidgland_3ityr_L [extracellular space] | several | - | - | -
Thyroidgland_35DIODTYRte | Thyroidgland_na1 [extracellular space] + Thyroidgland_35diotyr [cytosol] ⇌ Thyroidgland_na1 [cytosol] + Thyroidgland_35diotyr [extracellular space] | several | - | - | -
Thyroidgland_HMR_8884 | 2 Thyroidgland_na1 [extracellular space] + Thyroidgland_glc_D [extracellular space] → 2 Thyroidgland_na1 [cytosol] + Thyroidgland_glc_D [cytosol] | several | - | SLC5A1 | -
Thyroidgland_GLCter | Thyroidgland_glc_D [cytosol] ⇌ Thyroidgland_glc_D [endoplasmic reticulum] | several | - | - | -
Thyroidgland_GLCMter | Thyroidgland_glc_D [endoplasmic reticulum] → Thyroidgland_glc_D [extracellular space] | several | - | - | -
Thyroidgland_r1144 | Thyroidgland_na1 [extracellular space] + Thyroidgland_glu_L [extracellular space] → Thyroidgland_na1 [cytosol] + Thyroidgland_glu_L [cytosol] | several | - | SLC38A3 | -
Thyroidgland_SUCCtp | Thyroidgland_succ [cytosol] ⇌ Thyroidgland_succ [compartment x] | several | - | - | -
Thyroidgland_PROPAT4te | Thyroidgland_pro_L [extracellular space] ⇌ Thyroidgland_pro_L [cytosol] | several | - | SLC36A4 | -
Thyroidgland_r1657 | Thyroidgland_thr_L [cytosol] + Thyroidgland_val_L [extracellular space] ⇌ Thyroidgland_thr_L [extracellular space] + Thyroidgland_val_L [cytosol] | several | - | SLC7A5 | -
Thyroidgland_r2534 | Thyroidgland_thr_L [extracellular space] ⇌ Thyroidgland_thr_L [cytosol] | several | - | SLC43A1 | -
Thyroidgland_r1568 | Thyroidgland_ala_L [extracellular space] + Thyroidgland_val_L [cytosol] ⇌ Thyroidgland_ala_L [cytosol] + Thyroidgland_val_L [extracellular space] | several | - | SLC7A5 | -
Thyroidgland_ALAPAT4te | Thyroidgland_ala_L [extracellular space] ⇌ Thyroidgland_ala_L [cytosol] | several | - | SLC36A4 | -
Thyroidgland_VALtec | Thyroidgland_val_L [extracellular space] ⇌ Thyroidgland_val_L [cytosol] | several | - | SLC43A1 or SLC43A2 | -
Thyroidgland_NRPPHRtu | Thyroidgland_nrpphr [extracellular space] ⇌ Thyroidgland_nrpphr [cytosol] | several | - | SLC22A3 or SLC22A2 or SLC22A2 or SLC22A1 | -
Thyroidgland_5MTHFt2le | Thyroidgland_5mthf [extracellular space] + Thyroidgland_oh1 [cytosol] ⇌ Thyroidgland_5mthf [cytosol] + Thyroidgland_oh1 [extracellular space] | several | - | - | -
Thyroidgland_5MTHFt2 | Thyroidgland_h2o [cytosol] + Thyroidgland_5mthf [extracellular space] ⇌ Thyroidgland_h2o [extracellular space] + Thyroidgland_5mthf [cytosol] | several | - | SLC19A1 or SLC19A1 | -
Thyroidgland_UREAt5 | Thyroidgland_h2o [extracellular space] + Thyroidgland_urea [extracellular space] ⇌ Thyroidgland_h2o [cytosol] + Thyroidgland_urea [cytosol] | several | - | SLC5A1 | -

Subsystem: Transport